Metabolic pathways - Brucella vulpis (part 1 of 8)
KEGG pathway bvl01100
Organism: Brucella vulpis (Prokaryotes > Bacteria > Alphaproteobacteria > Brucella)
Projected from a reference pathway through KEGG orthologs, so not all of it need apply to this organism.
Class: Pathway map

Fatty acid biosynthesis, elongation (module M00083, complete in this genome)
1. Acetyl-[acyl-carrier protein] + Malonyl-[acyl-carrier protein] <=> Acetoacetyl-[acp]. Acetyl-[acyl-carrier protein] + Malonyl-[acyl-carrier protein] <=> Acetoacetyl-[acp] + CO2 + Acyl-carrier protein (R04355, EC 2.3.1.179, 2.3.1.41). Catalysed by 3-oxoacyl-[acyl-carrier-protein] synthase I: BF3285c1_0859; 3-oxoacyl-[acyl-carrier-protein] synthase II: BF3285c1_1353, BF3285c1_1644, BF3285c1_1645.
2. Acetoacetyl-[acp] <=> (3R)-3-Hydroxybutanoyl-[acyl-carrier protein]. (3R)-3-Hydroxybutanoyl-[acyl-carrier protein] + NADP+ <=> Acetoacetyl-[acp] + NADPH + H+ (R04533, EC 1.1.1.100). Catalysed by 3-oxoacyl-[acyl-carrier protein] reductase: BF3285c1_1351, BF3285c2_0311, BF3285c2_0542, BF3285c2_0766.
3. (3R)-3-Hydroxybutanoyl-[acyl-carrier protein] <=> But-2-enoyl-[acyl-carrier protein]. (3R)-3-Hydroxybutanoyl-[acyl-carrier protein] <=> But-2-enoyl-[acyl-carrier protein] + H2O (R04428, EC 4.2.1.59). Catalysed by 3-hydroxyacyl-[acyl-carrier protein] dehydratase / trans-2-decenoyl-[acyl-carrier protein] isomerase: fabA (BF3285c1_0860); 3-hydroxyacyl-[acyl-carrier-protein] dehydratase: fabZ (BF3285c1_1964).
4. But-2-enoyl-[acyl-carrier protein] <=> Butyryl-[acp]. Butyryl-[acp] + NAD+ <=> But-2-enoyl-[acyl-carrier protein] + NADH + H+ (R04429, EC 1.3.1.9). Catalysed by enoyl-[acyl-carrier protein] reductase I: BF3285c1_0858, BF3285c1_1312. Alternatively: Butyryl-[acp] + NADP+ <=> But-2-enoyl-[acyl-carrier protein] + NADPH + H+ (R04430, EC 1.3.1.10). Catalysed by enoyl-[acyl-carrier protein] reductase I: BF3285c1_0858, BF3285c1_1312.
5. Butyryl-[acp] + Malonyl-[acyl-carrier protein] <=> 3-Oxohexanoyl-[acp]. Butyryl-[acp] + Malonyl-[acyl-carrier protein] <=> 3-Oxohexanoyl-[acp] + CO2 + Acyl-carrier protein (R04952, EC 2.3.1.179, 2.3.1.41). Catalysed by 3-oxoacyl-[acyl-carrier-protein] synthase I: BF3285c1_0859; 3-oxoacyl-[acyl-carrier-protein] synthase II: BF3285c1_1353, BF3285c1_1644, BF3285c1_1645.
6. 3-Oxohexanoyl-[acp] <=> (3R)-3-Hydroxyhexanoyl-[acyl-carrier protein]. (3R)-3-Hydroxyhexanoyl-[acyl-carrier protein] + NADP+ <=> 3-Oxohexanoyl-[acp] + NADPH + H+ (R04953, EC 1.1.1.100). Catalysed by 3-oxoacyl-[acyl-carrier protein] reductase: BF3285c1_1351, BF3285c2_0311, BF3285c2_0542, BF3285c2_0766.
7. (3R)-3-Hydroxyhexanoyl-[acyl-carrier protein] <=> trans-Hex-2-enoyl-[acp]. (3R)-3-Hydroxyhexanoyl-[acyl-carrier protein] <=> trans-Hex-2-enoyl-[acp] + H2O (R04954, EC 4.2.1.59). Catalysed by 3-hydroxyacyl-[acyl-carrier protein] dehydratase / trans-2-decenoyl-[acyl-carrier protein] isomerase: fabA; 3-hydroxyacyl-[acyl-carrier-protein] dehydratase: fabZ.
8. trans-Hex-2-enoyl-[acp] <=> Hexanoyl-[acp]. Hexanoyl-[acp] + NAD+ <=> trans-Hex-2-enoyl-[acp] + NADH + H+ (R04955, EC 1.3.1.9). Catalysed by enoyl-[acyl-carrier protein] reductase I: BF3285c1_0858, BF3285c1_1312. Alternatively: Hexanoyl-[acp] + NADP+ <=> trans-Hex-2-enoyl-[acp] + NADPH + H+ (R04956, EC 1.3.1.10). Catalysed by enoyl-[acyl-carrier protein] reductase I: BF3285c1_0858, BF3285c1_1312.
9. Hexanoyl-[acp] + Malonyl-[acyl-carrier protein] <=> 3-Oxooctanoyl-[acp]. Hexanoyl-[acp] + Malonyl-[acyl-carrier protein] <=> 3-Oxooctanoyl-[acp] + CO2 + Acyl-carrier protein (R04957, EC 2.3.1.179, 2.3.1.41). Catalysed by 3-oxoacyl-[acyl-carrier-protein] synthase I: BF3285c1_0859; 3-oxoacyl-[acyl-carrier-protein] synthase II: BF3285c1_1353, BF3285c1_1644, BF3285c1_1645.
10. 3-Oxooctanoyl-[acp] <=> (3R)-3-Hydroxyoctanoyl-[acyl-carrier protein]. (3R)-3-Hydroxyoctanoyl-[acyl-carrier protein] + NADP+ <=> 3-Oxooctanoyl-[acp] + NADPH + H+ (R04536, EC 1.1.1.100). Catalysed by 3-oxoacyl-[acyl-carrier protein] reductase: BF3285c1_1351, BF3285c2_0311, BF3285c2_0542, BF3285c2_0766.
11. (3R)-3-Hydroxyoctanoyl-[acyl-carrier protein] <=> trans-Oct-2-enoyl-[acp]. (3R)-3-Hydroxyoctanoyl-[acyl-carrier protein] <=> trans-Oct-2-enoyl-[acp] + H2O (R04537, EC 4.2.1.59). Catalysed by 3-hydroxyacyl-[acyl-carrier protein] dehydratase / trans-2-decenoyl-[acyl-carrier protein] isomerase: fabA; 3-hydroxyacyl-[acyl-carrier-protein] dehydratase: fabZ.
12. trans-Oct-2-enoyl-[acp] <=> Octanoyl-[acp]. Octanoyl-[acp] + NAD+ <=> trans-Oct-2-enoyl-[acp] + NADH + H+ (R04958, EC 1.3.1.9). Catalysed by enoyl-[acyl-carrier protein] reductase I: BF3285c1_0858, BF3285c1_1312. Alternatively: Octanoyl-[acp] + NADP+ <=> trans-Oct-2-enoyl-[acp] + NADPH + H+ (R04959, EC 1.3.1.10). Catalysed by enoyl-[acyl-carrier protein] reductase I: BF3285c1_0858, BF3285c1_1312.
13. Octanoyl-[acp] + Malonyl-[acyl-carrier protein] <=> 3-Oxodecanoyl-[acp]. Octanoyl-[acp] + Malonyl-[acyl-carrier protein] <=> 3-Oxodecanoyl-[acp] + CO2 + Acyl-carrier protein (R04960, EC 2.3.1.179, 2.3.1.41). Catalysed by 3-oxoacyl-[acyl-carrier-protein] synthase I: BF3285c1_0859; 3-oxoacyl-[acyl-carrier-protein] synthase II: BF3285c1_1353, BF3285c1_1644, BF3285c1_1645.
14. 3-Oxodecanoyl-[acp] <=> (3R)-3-Hydroxydecanoyl-[acyl-carrier protein]. (3R)-3-Hydroxydecanoyl-[acyl-carrier protein] + NADP+ <=> 3-Oxodecanoyl-[acp] + NADPH (R04534, EC 1.1.1.100). Catalysed by 3-oxoacyl-[acyl-carrier protein] reductase: BF3285c1_1351, BF3285c2_0311, BF3285c2_0542, BF3285c2_0766.
15. (3R)-3-Hydroxydecanoyl-[acyl-carrier protein] <=> trans-Dec-2-enoyl-[acp]. (3R)-3-Hydroxydecanoyl-[acyl-carrier protein] <=> trans-Dec-2-enoyl-[acp] + H2O (R04535, EC 4.2.1.59). Catalysed by 3-hydroxyacyl-[acyl-carrier protein] dehydratase / trans-2-decenoyl-[acyl-carrier protein] isomerase: fabA; 3-hydroxyacyl-[acyl-carrier-protein] dehydratase: fabZ.
16. trans-Dec-2-enoyl-[acp] <=> Decanoyl-[acp]. Decanoyl-[acp] + NAD+ <=> trans-Dec-2-enoyl-[acp] + NADH + H+ (R04961, EC 1.3.1.9). Catalysed by enoyl-[acyl-carrier protein] reductase I: BF3285c1_0858, BF3285c1_1312. Alternatively: Decanoyl-[acp] + NADP+ <=> trans-Dec-2-enoyl-[acp] + NADPH + H+ (R04962, EC 1.3.1.10). Catalysed by enoyl-[acyl-carrier protein] reductase I: BF3285c1_0858, BF3285c1_1312.
17. Decanoyl-[acp] + Malonyl-[acyl-carrier protein] <=> 3-Oxododecanoyl-[acp]. Decanoyl-[acp] + Malonyl-[acyl-carrier protein] <=> 3-Oxododecanoyl-[acp] + CO2 + Acyl-carrier protein (R04963, EC 2.3.1.179, 2.3.1.41). Catalysed by 3-oxoacyl-[acyl-carrier-protein] synthase I: BF3285c1_0859; 3-oxoacyl-[acyl-carrier-protein] synthase II: BF3285c1_1353, BF3285c1_1644, BF3285c1_1645.
18. 3-Oxododecanoyl-[acp] <=> (3R)-3-Hydroxydodecanoyl-[acyl-carrier protein]. (3R)-3-Hydroxydodecanoyl-[acyl-carrier protein] + NADP+ <=> 3-Oxododecanoyl-[acp] + NADPH + H+ (R04964, EC 1.1.1.100). Catalysed by 3-oxoacyl-[acyl-carrier protein] reductase: BF3285c1_1351, BF3285c2_0311, BF3285c2_0542, BF3285c2_0766.
19. (3R)-3-Hydroxydodecanoyl-[acyl-carrier protein] <=> trans-Dodec-2-enoyl-[acp]. (3R)-3-Hydroxydodecanoyl-[acyl-carrier protein] <=> trans-Dodec-2-enoyl-[acp] + H2O (R04965, EC 4.2.1.59). Catalysed by 3-hydroxyacyl-[acyl-carrier protein] dehydratase / trans-2-decenoyl-[acyl-carrier protein] isomerase: fabA; 3-hydroxyacyl-[acyl-carrier-protein] dehydratase: fabZ.
20. trans-Dodec-2-enoyl-[acp] <=> Dodecanoyl-[acyl-carrier protein]. Dodecanoyl-[acyl-carrier protein] + NAD+ <=> trans-Dodec-2-enoyl-[acp] + NADH + H+ (R04724, EC 1.3.1.9). Catalysed by enoyl-[acyl-carrier protein] reductase I: BF3285c1_0858, BF3285c1_1312. Alternatively: Dodecanoyl-[acyl-carrier protein] + NADP+ <=> trans-Dodec-2-enoyl-[acp] + NADPH + H+ (R04725, EC 1.3.1.10). Catalysed by enoyl-[acyl-carrier protein] reductase I: BF3285c1_0858, BF3285c1_1312.
21. Dodecanoyl-[acyl-carrier protein] + Malonyl-[acyl-carrier protein] <=> 3-Oxotetradecanoyl-[acp]. Dodecanoyl-[acyl-carrier protein] + Malonyl-[acyl-carrier protein] <=> 3-Oxotetradecanoyl-[acp] + CO2 + Acyl-carrier protein (R04726, EC 2.3.1.179, 2.3.1.41). Catalysed by 3-oxoacyl-[acyl-carrier-protein] synthase I: BF3285c1_0859; 3-oxoacyl-[acyl-carrier-protein] synthase II: BF3285c1_1353, BF3285c1_1644, BF3285c1_1645.
22. 3-Oxotetradecanoyl-[acp] <=> (3R)-3-Hydroxytetradecanoyl-[acyl-carrier protein]. (3R)-3-Hydroxytetradecanoyl-[acyl-carrier protein] + NADP+ <=> 3-Oxotetradecanoyl-[acp] + NADPH + H+ (R04566, EC 1.1.1.100). Catalysed by 3-oxoacyl-[acyl-carrier protein] reductase: BF3285c1_1351, BF3285c2_0311, BF3285c2_0542, BF3285c2_0766.
23. (3R)-3-Hydroxytetradecanoyl-[acyl-carrier protein] <=> trans-Tetradec-2-enoyl-[acp]. (3R)-3-Hydroxytetradecanoyl-[acyl-carrier protein] <=> trans-Tetradec-2-enoyl-[acp] + H2O (R04568, EC 4.2.1.59). Catalysed by 3-hydroxyacyl-[acyl-carrier protein] dehydratase / trans-2-decenoyl-[acyl-carrier protein] isomerase: fabA; 3-hydroxyacyl-[acyl-carrier-protein] dehydratase: fabZ.
24. trans-Tetradec-2-enoyl-[acp] <=> Tetradecanoyl-[acp]. Tetradecanoyl-[acp] + NAD+ <=> trans-Tetradec-2-enoyl-[acp] + NADH + H+ (R04966, EC 1.3.1.9). Catalysed by enoyl-[acyl-carrier protein] reductase I: BF3285c1_0858, BF3285c1_1312. Alternatively: Tetradecanoyl-[acp] + NADP+ <=> trans-Tetradec-2-enoyl-[acp] + NADPH + H+ (R04967, EC 1.3.1.10). Catalysed by enoyl-[acyl-carrier protein] reductase I: BF3285c1_0858, BF3285c1_1312.
25. Tetradecanoyl-[acp] + Malonyl-[acyl-carrier protein] <=> 3-Oxohexadecanoyl-[acp]. Tetradecanoyl-[acp] + Malonyl-[acyl-carrier protein] <=> 3-Oxohexadecanoyl-[acp] + CO2 + Acyl-carrier protein (R04968, EC 2.3.1.179, 2.3.1.41). Catalysed by 3-oxoacyl-[acyl-carrier-protein] synthase I: BF3285c1_0859; 3-oxoacyl-[acyl-carrier-protein] synthase II: BF3285c1_1353, BF3285c1_1644, BF3285c1_1645.
26. 3-Oxohexadecanoyl-[acp] <=> (3R)-3-Hydroxypalmitoyl-[acyl-carrier protein]. (3R)-3-Hydroxypalmitoyl-[acyl-carrier protein] + NADP+ <=> 3-Oxohexadecanoyl-[acp] + NADPH + H+ (R04543, EC 1.1.1.100). Catalysed by 3-oxoacyl-[acyl-carrier protein] reductase: BF3285c1_1351, BF3285c2_0311, BF3285c2_0542, BF3285c2_0766.
27. (3R)-3-Hydroxypalmitoyl-[acyl-carrier protein] <=> trans-Hexadec-2-enoyl-[acp]. (3R)-3-Hydroxypalmitoyl-[acyl-carrier protein] <=> trans-Hexadec-2-enoyl-[acp] + H2O (R04544, EC 4.2.1.59). Catalysed by 3-hydroxyacyl-[acyl-carrier protein] dehydratase / trans-2-decenoyl-[acyl-carrier protein] isomerase: fabA; 3-hydroxyacyl-[acyl-carrier-protein] dehydratase: fabZ.
28. trans-Hexadec-2-enoyl-[acp] <=> Hexadecanoyl-[acp]. Hexadecanoyl-[acp] + NAD+ <=> trans-Hexadec-2-enoyl-[acp] + NADH + H+ (R04969, EC 1.3.1.9). Catalysed by enoyl-[acyl-carrier protein] reductase I: BF3285c1_0858, BF3285c1_1312. Alternatively: Hexadecanoyl-[acp] + NADP+ <=> trans-Hexadec-2-enoyl-[acp] + NADPH + H+ (R04970, EC 1.3.1.10). Catalysed by enoyl-[acyl-carrier protein] reductase I: BF3285c1_0858, BF3285c1_1312.

Citrate cycle (TCA cycle, Krebs cycle) (module M00009, complete in this genome)
1. Acetyl-CoA + Oxaloacetate <=> Citrate. Citrate + CoA <=> Acetyl-CoA + H2O + Oxaloacetate (R00351, EC 2.3.3.1). Catalysed by citrate synthase: gltA (BF3285c1_1960).
2. Citrate <=> Isocitrate. Citrate <=> cis-Aconitate + H2O (R01325, EC 4.2.1.3). Catalysed by aconitate hydratase: BF3285c1_0591. Then: Isocitrate <=> cis-Aconitate + H2O (R01900, EC 4.2.1.3). Catalysed by aconitate hydratase: BF3285c1_0591. Alternatively: Citrate <=> Isocitrate (R01324, EC 4.2.1.3). Catalysed by aconitate hydratase: BF3285c1_0591.
3. Isocitrate <=> 2-Oxoglutarate. Isocitrate + NADP+ <=> Oxalosuccinate + NADPH + H+ (R01899, EC 1.1.1.42). Catalysed by isocitrate dehydrogenase: BF3285c1_2012. Then: Oxalosuccinate <=> 2-Oxoglutarate + CO2 (R00268, EC 1.1.1.42). Catalysed by isocitrate dehydrogenase: BF3285c1_2012. Alternatively: Isocitrate + NADP+ <=> 2-Oxoglutarate + CO2 + NADPH + H+ (R00267, EC 1.1.1.42). Catalysed by isocitrate dehydrogenase: BF3285c1_2012.
4. 2-Oxoglutarate + Enzyme N6-(lipoyl)lysine => [Dihydrolipoyllysine-residue succinyltransferase] S-succinyldihydrolipoyllysine. 2-Oxoglutarate + Thiamin diphosphate <=> 3-Carboxy-1-hydroxypropyl-ThPP + CO2 (R00621, EC 1.2.4.2). Catalysed by 2-oxoglutarate dehydrogenase E1 component: BF3285c1_0612. Then: 3-Carboxy-1-hydroxypropyl-ThPP + Enzyme N6-(lipoyl)lysine <=> [Dihydrolipoyllysine-residue succinyltransferase] S-succinyldihydrolipoyllysine + Thiamin diphosphate (R03316, EC 1.2.4.2). Catalysed by 2-oxoglutarate dehydrogenase E1 component: BF3285c1_0612. Alternatively: 2-Oxoglutarate + Enzyme N6-(lipoyl)lysine <=> [Dihydrolipoyllysine-residue succinyltransferase] S-succinyldihydrolipoyllysine + CO2 (R01700, EC 1.2.4.2). Catalysed by 2-oxoglutarate dehydrogenase E1 component: BF3285c1_0612.
5. [Dihydrolipoyllysine-residue succinyltransferase] S-succinyldihydrolipoyllysine => Succinyl-CoA + Enzyme N6-(dihydrolipoyl)lysine. Succinyl-CoA + Enzyme N6-(dihydrolipoyl)lysine <=> CoA + [Dihydrolipoyllysine-residue succinyltransferase] S-succinyldihydrolipoyllysine (R02570, EC 2.3.1.61). Catalysed by 2-oxoglutarate dehydrogenase E2 component (dihydrolipoamide succinyltransferase): BF3285c1_0611.
6. Enzyme N6-(dihydrolipoyl)lysine <=> Enzyme N6-(lipoyl)lysine. Enzyme N6-(dihydrolipoyl)lysine + NAD+ <=> Enzyme N6-(lipoyl)lysine + NADH + H+ (R07618, EC 1.8.1.4). Catalysed by dihydrolipoyl dehydrogenase: BF3285c1_0607, BF3285c1_1937, BF3285c2_0072.
7. Succinyl-CoA <=> Succinate. ATP + Succinate + CoA <=> ADP + Orthophosphate + Succinyl-CoA (R00405, EC 6.2.1.5). Catalysed by succinyl-CoA synthetase alpha subunit: sucD (BF3285c1_0613); succinyl-CoA synthetase beta subunit: sucC (BF3285c1_0614). Alternatively: Succinyl-CoA + Acetate <=> Acetyl-CoA + Succinate (R10343, EC 2.8.3.18). Catalysed by succinyl-CoA:acetate CoA-transferase: BF3285c1_1873.
8. Succinate <=> Fumarate. Quinone + Succinate <=> Hydroquinone + Fumarate (R02164, EC 1.3.5.1). Catalysed by succinate dehydrogenase flavoprotein subunit: sdhA (BF3285c1_0967); succinate dehydrogenase iron-sulfur subunit: sdhB (BF3285c1_0968); succinate dehydrogenase cytochrome b subunit: sdhC (BF3285c1_0965); succinate dehydrogenase membrane anchor subunit: sdhD (BF3285c1_0966).
9. Fumarate <=> (S)-Malate. (S)-Malate <=> Fumarate + H2O (R01082, EC 4.2.1.2). Catalysed by fumarate hydratase, class I: fumB (BF3285c1_1748); fumarate hydratase, class II: BF3285c2_0869.
10. (S)-Malate <=> Oxaloacetate. (S)-Malate + NAD+ <=> Oxaloacetate + NADH + H+ (R00342, EC 1.1.1.37). Catalysed by malate dehydrogenase: mdh (BF3285c1_0615).

Tetrahydrofolate biosynthesis, GTP => THF (module M00126, complete in this genome)
1. GTP <=> Formamidopyrimidine nucleoside triphosphate. GTP + H2O <=> Formamidopyrimidine nucleoside triphosphate (R00428, EC 3.5.4.16). Catalysed by GTP cyclohydrolase IA: folE (BF3285c1_1891).
2. Formamidopyrimidine nucleoside triphosphate <=> 2,5-Diaminopyrimidine nucleoside triphosphate. Formamidopyrimidine nucleoside triphosphate + H2O <=> 2,5-Diaminopyrimidine nucleoside triphosphate + Formate (R05046, EC 3.5.4.16). Catalysed by GTP cyclohydrolase IA: folE.
3. 2,5-Diaminopyrimidine nucleoside triphosphate <=> 2,5-Diamino-6-(5'-triphosphoryl-3',4'-trihydroxy-2'-oxopentyl)-amino-4-oxopyrimidine (R05048, EC 3.5.4.16). Catalysed by GTP cyclohydrolase IA: folE.
4. 2,5-Diamino-6-(5'-triphosphoryl-3',4'-trihydroxy-2'-oxopentyl)-amino-4-oxopyrimidine <=> 7,8-Dihydroneopterin 3'-triphosphate. 7,8-Dihydroneopterin 3'-triphosphate + H2O <=> 2,5-Diamino-6-(5'-triphosphoryl-3',4'-trihydroxy-2'-oxopentyl)-amino-4-oxopyrimidine (R04639, EC 3.5.4.16). Catalysed by GTP cyclohydrolase IA: folE.
5. 7,8-Dihydroneopterin 3'-triphosphate <=> Dihydroneopterin phosphate. Reaction R04638. No gene is listed for this step.
6. Dihydroneopterin phosphate <=> 7,8-Dihydroneopterin. Reaction R04621. No gene is listed for this step.
* Alternative to steps 5-6: 7,8-Dihydroneopterin 3'-triphosphate <=> 7,8-Dihydroneopterin. 7,8-Dihydroneopterin 3'-triphosphate + 3 H2O <=> 7,8-Dihydroneopterin + 3 Orthophosphate (R04620, EC 3.1.3.1). Catalysed by alkaline phosphatase: phoA (BF3285c1_2013).
7. 7,8-Dihydroneopterin <=> 6-(Hydroxymethyl)-7,8-dihydropterin. 7,8-Dihydroneopterin <=> Glycolaldehyde + 6-(Hydroxymethyl)-7,8-dihydropterin (R03504, EC 4.1.2.25). Catalysed by 7,8-dihydroneopterin aldolase/epimerase/oxygenase: folB (BF3285c1_1841).
8. 6-(Hydroxymethyl)-7,8-dihydropterin <=> 6-Hydroxymethyl-7,8-dihydropterin diphosphate. ATP + 6-(Hydroxymethyl)-7,8-dihydropterin <=> AMP + 6-Hydroxymethyl-7,8-dihydropterin diphosphate (R03503, EC 2.7.6.3). Catalysed by 2-amino-4-hydroxy-6-hydroxymethyldihydropteridine diphosphokinase: folK (BF3285c1_1842).
9. From the product of step 7: 6-(Hydroxymethyl)-7,8-dihydropterin <=> Dihydropteroate. 6-(Hydroxymethyl)-7,8-dihydropterin + 4-Aminobenzoate <=> Dihydropteroate + H2O (R03066, EC 2.5.1.15). Catalysed by dihydropteroate synthase: folP (BF3285c1_1840).
10. From the product of step 8: 6-Hydroxymethyl-7,8-dihydropterin diphosphate <=> Dihydropteroate. 6-Hydroxymethyl-7,8-dihydropterin diphosphate + 4-Aminobenzoate <=> Diphosphate + Dihydropteroate (R03067, EC 2.5.1.15). Catalysed by dihydropteroate synthase: folP.
11. Dihydropteroate <=> Dihydrofolate. ATP + Dihydropteroate + L-Glutamate <=> ADP + Orthophosphate + Dihydrofolate (R02237, EC 6.3.2.12, 6.3.2.17). Catalysed by dihydrofolate synthase / folylpolyglutamate synthase: folC (BF3285c1_0794).
12. Dihydrofolate <=> Tetrahydrofolate. Tetrahydrofolate + NAD+ <=> Dihydrofolate + NADH + H+ (R00936, EC 1.5.1.3). Catalysed by dihydrofolate reductase: folA (BF3285c1_2208). Alternatively: Tetrahydrofolate + NADP+ <=> Dihydrofolate + NADPH + H+ (R00939, EC 1.5.1.3). Catalysed by dihydrofolate reductase: folA.

Pentose phosphate pathway (Pentose phosphate cycle) (module M00004, complete in this genome)
1. beta-D-Glucose 6-phosphate <=> D-Glucono-1,5-lactone 6-phosphate. beta-D-Glucose 6-phosphate + NADP+ <=> D-Glucono-1,5-lactone 6-phosphate + NADPH + H+ (R02736, EC 1.1.1.363, 1.1.1.49). Catalysed by glucose-6-phosphate 1-dehydrogenase: zwf (BF3285c2_0312). Alternatively: beta-D-Glucose 6-phosphate + NAD+ <=> D-Glucono-1,5-lactone 6-phosphate + NADH + H+ (R10907, EC 1.1.1.363). Catalysed by glucose-6-phosphate 1-dehydrogenase: zwf.
2. D-Glucono-1,5-lactone 6-phosphate <=> 6-Phospho-D-gluconate. D-Glucono-1,5-lactone 6-phosphate + H2O <=> 6-Phospho-D-gluconate (R02035, EC 3.1.1.31). Catalysed by 6-phosphogluconolactonase: pgl (BF3285c2_0313).
3. 6-Phospho-D-gluconate <=> D-Ribulose 5-phosphate. 6-Phospho-D-gluconate + NADP+ <=> D-Ribulose 5-phosphate + CO2 + NADPH + H+ (R01528, EC 1.1.1.44). Catalysed by 6-phosphogluconate dehydrogenase: gnd (BF3285c2_0690). Alternatively: 6-Phospho-D-gluconate + NAD+ <=> D-Ribulose 5-phosphate + CO2 + NADH + H+ (R10221, EC 1.1.1.343). Catalysed by 6-phosphogluconate dehydrogenase: gnd.
4. D-Ribulose 5-phosphate <=> D-Xylulose 5-phosphate (R01529, EC 5.1.3.1). Catalysed by ribulose-phosphate 3-epimerase: rpe (BF3285c1_1633).
5. From the product of step 3: D-Ribulose 5-phosphate <=> D-Ribose 5-phosphate. D-Ribose 5-phosphate <=> D-Ribulose 5-phosphate (R01056, EC 5.3.1.6). Catalysed by ribose 5-phosphate isomerase A: rpiA (BF3285c1_1820).
6. D-Ribose 5-phosphate + D-Xylulose 5-phosphate <=> Sedoheptulose 7-phosphate + D-Glyceraldehyde 3-phosphate. Sedoheptulose 7-phosphate + D-Glyceraldehyde 3-phosphate <=> D-Ribose 5-phosphate + D-Xylulose 5-phosphate (R01641, EC 2.2.1.1). Catalysed by transketolase: tkt (BF3285c1_1135).
7. Sedoheptulose 7-phosphate + D-Glyceraldehyde 3-phosphate <=> D-Erythrose 4-phosphate + D-Fructose 6-phosphate (R08575, EC 2.2.1.2). Catalysed by transaldolase: BF3285c1_1065.
8. D-Erythrose 4-phosphate + D-Xylulose 5-phosphate <=> D-Fructose 6-phosphate + D-Glyceraldehyde 3-phosphate. D-Fructose 6-phosphate + D-Glyceraldehyde 3-phosphate <=> D-Erythrose 4-phosphate + D-Xylulose 5-phosphate (R01067, EC 2.2.1.1). Catalysed by transketolase: tkt.
9. D-Fructose 6-phosphate <=> alpha-D-Glucose 6-phosphate. alpha-D-Glucose 6-phosphate <=> D-Fructose 6-phosphate (R13199, EC 5.3.1.9). Catalysed by glucose-6-phosphate isomerase: pgi (BF3285c1_0400).
10. alpha-D-Glucose 6-phosphate <=> beta-D-Glucose 6-phosphate (R02739, EC 5.3.1.9). Catalysed by glucose-6-phosphate isomerase: pgi.

Valine/isoleucine biosynthesis, pyruvate => valine / 2-oxobutanoate => isoleucine (module M00019, complete in this genome)
1. Pyruvate <=> (S)-2-Acetolactate. (S)-2-Acetolactate + CO2 <=> 2 Pyruvate (R00226, EC 2.2.1.6). Catalysed by acetolactate synthase I/II/III large subunit: BF3285c1_2200, BF3285c2_0474; acetolactate synthase I/III small subunit: ilvH (BF3285c1_2199).
2. (S)-2-Acetolactate <=> 3-Hydroxy-3-methyl-2-oxobutanoic acid (R05071, EC 1.1.1.86). Catalysed by ketol-acid reductoisomerase: ilvC (BF3285c1_2193).
3. 3-Hydroxy-3-methyl-2-oxobutanoic acid => (R)-2,3-Dihydroxy-3-methylbutanoate. (R)-2,3-Dihydroxy-3-methylbutanoate + NADP+ <=> 3-Hydroxy-3-methyl-2-oxobutanoic acid + NADPH + H+ (R04440, EC 1.1.1.86). Catalysed by ketol-acid reductoisomerase: ilvC.
* Alternative to steps 2-3: (S)-2-Acetolactate => (R)-2,3-Dihydroxy-3-methylbutanoate. (R)-2,3-Dihydroxy-3-methylbutanoate + NADP+ <=> (S)-2-Acetolactate + NADPH + H+ (R04439, EC 1.1.1.86). Catalysed by ketol-acid reductoisomerase: ilvC.
4. (R)-2,3-Dihydroxy-3-methylbutanoate <=> 3-Methyl-2-oxobutanoic acid. (R)-2,3-Dihydroxy-3-methylbutanoate <=> 3-Methyl-2-oxobutanoic acid + H2O (R04441, EC 4.2.1.9). Catalysed by dihydroxy-acid dehydratase: BF3285c1_0585.
5. 3-Methyl-2-oxobutanoic acid <=> L-Valine. L-Valine + 2-Oxoglutarate <=> 3-Methyl-2-oxobutanoic acid + L-Glutamate (R01214, EC 2.6.1.42). Catalysed by branched-chain amino acid aminotransferase: BF3285c2_0200.
6. New starting compound: 2-Oxobutanoate <=> (S)-2-Aceto-2-hydroxybutanoate. Pyruvate + 2-Oxobutanoate <=> (S)-2-Aceto-2-hydroxybutanoate + CO2 (R08648, EC 2.2.1.6). Catalysed by acetolactate synthase I/II/III large subunit: BF3285c1_2200, BF3285c2_0474; acetolactate synthase I/III small subunit: ilvH.
7. (S)-2-Aceto-2-hydroxybutanoate <=> (R)-3-Hydroxy-3-methyl-2-oxopentanoate (R05069, EC 1.1.1.86). Catalysed by ketol-acid reductoisomerase: ilvC.
8. (R)-3-Hydroxy-3-methyl-2-oxopentanoate => (R)-2,3-Dihydroxy-3-methylpentanoate. (R)-2,3-Dihydroxy-3-methylpentanoate + NADP+ <=> (R)-3-Hydroxy-3-methyl-2-oxopentanoate + NADPH + H+ (R05068, EC 1.1.1.86). Catalysed by ketol-acid reductoisomerase: ilvC.
9. (R)-2,3-Dihydroxy-3-methylpentanoate <=> (S)-3-Methyl-2-oxopentanoic acid. (R)-2,3-Dihydroxy-3-methylpentanoate <=> (S)-3-Methyl-2-oxopentanoic acid + H2O (R05070, EC 4.2.1.9). Catalysed by dihydroxy-acid dehydratase: BF3285c1_0585.
10. (S)-3-Methyl-2-oxopentanoic acid <=> L-Isoleucine. L-Isoleucine + 2-Oxoglutarate <=> (S)-3-Methyl-2-oxopentanoic acid + L-Glutamate (R02199, EC 2.6.1.42). Catalysed by branched-chain amino acid aminotransferase: BF3285c2_0200.

De novo purine biosynthesis, PRPP + glutamine => IMP (module M00048, complete in this genome)
1. 5-Phospho-alpha-D-ribose 1-diphosphate + L-Glutamine <=> 5-Phosphoribosylamine. 5-Phosphoribosylamine + Diphosphate + L-Glutamate <=> L-Glutamine + 5-Phospho-alpha-D-ribose 1-diphosphate + H2O (R01072, EC 2.4.2.14). Catalysed by amidophosphoribosyltransferase: purF (BF3285c1_1340).
2. 5-Phosphoribosylamine <=> 5'-Phosphoribosylglycinamide. ATP + 5-Phosphoribosylamine + Glycine <=> ADP + Orthophosphate + 5'-Phosphoribosylglycinamide (R04144, EC 6.3.4.13). Catalysed by phosphoribosylamine---glycine ligase: purD (BF3285c1_1306).
3. 5'-Phosphoribosylglycinamide <=> 5'-Phosphoribosyl-N-formylglycinamide. 10-Formyltetrahydrofolate + 5'-Phosphoribosylglycinamide <=> Tetrahydrofolate + 5'-Phosphoribosyl-N-formylglycinamide (R04325, EC 2.1.2.2). Catalysed by phosphoribosylglycinamide formyltransferase 1: BF3285c1_1507.
4. 5'-Phosphoribosyl-N-formylglycinamide <=> 2-(Formamido)-N1-(5'-phosphoribosyl)acetamidine. ATP + 5'-Phosphoribosyl-N-formylglycinamide + L-Glutamine + H2O <=> ADP + Orthophosphate + 2-(Formamido)-N1-(5'-phosphoribosyl)acetamidine + L-Glutamate (R04463, EC 6.3.5.3). Catalysed by phosphoribosylformylglycinamidine synthase subunit PurS: purS (BF3285c1_1624); phosphoribosylformylglycinamidine synthase subunit PurQ / glutaminase: purQ (BF3285c1_1623); phosphoribosylformylglycinamidine synthase subunit PurL: purL (BF3285c1_1620).
5. 2-(Formamido)-N1-(5'-phosphoribosyl)acetamidine <=> Aminoimidazole ribotide. ATP + 2-(Formamido)-N1-(5'-phosphoribosyl)acetamidine <=> ADP + Orthophosphate + Aminoimidazole ribotide (R04208, EC 6.3.3.1). Catalysed by phosphoribosylformylglycinamidine cyclo-ligase: purM (BF3285c1_1508).
6. Aminoimidazole ribotide <=> 5-Carboxyamino-1-(5-phospho-D-ribosyl)imidazole. ATP + Aminoimidazole ribotide + HCO3- <=> ADP + Orthophosphate + 5-Carboxyamino-1-(5-phospho-D-ribosyl)imidazole (R07404, EC 6.3.4.18). Catalysed by 5-(carboxyamino)imidazole ribonucleotide synthase: purK (BF3285c1_1117).
7. 5-Carboxyamino-1-(5-phospho-D-ribosyl)imidazole <=> 1-(5-Phospho-D-ribosyl)-5-amino-4-imidazolecarboxylate (R07405, EC 5.4.99.18). Catalysed by 5-(carboxyamino)imidazole ribonucleotide mutase: purE (BF3285c1_1118).
8. 1-(5-Phospho-D-ribosyl)-5-amino-4-imidazolecarboxylate <=> 1-(5'-Phosphoribosyl)-5-amino-4-(N-succinocarboxamide)-imidazole. ATP + 1-(5-Phospho-D-ribosyl)-5-amino-4-imidazolecarboxylate + L-Aspartate <=> ADP + Orthophosphate + 1-(5'-Phosphoribosyl)-5-amino-4-(N-succinocarboxamide)-imidazole (R04591, EC 6.3.2.6). Catalysed by phosphoribosylaminoimidazole-succinocarboxamide synthase: purC (BF3285c1_1625).
9. 1-(5'-Phosphoribosyl)-5-amino-4-(N-succinocarboxamide)-imidazole <=> 1-(5'-Phosphoribosyl)-5-amino-4-imidazolecarboxamide. 1-(5'-Phosphoribosyl)-5-amino-4-(N-succinocarboxamide)-imidazole <=> Fumarate + 1-(5'-Phosphoribosyl)-5-amino-4-imidazolecarboxamide (R04559, EC 4.3.2.2). Catalysed by adenylosuccinate lyase: BF3285c1_1632.
10. 1-(5'-Phosphoribosyl)-5-amino-4-imidazolecarboxamide <=> 1-(5'-Phosphoribosyl)-5-formamido-4-imidazolecarboxamide. 10-Formyltetrahydrofolate + 1-(5'-Phosphoribosyl)-5-amino-4-imidazolecarboxamide <=> Tetrahydrofolate + 1-(5'-Phosphoribosyl)-5-formamido-4-imidazolecarboxamide (R04560, EC 2.1.2.3). Catalysed by phosphoribosylaminoimidazolecarboxamide formyltransferase / IMP cyclohydrolase: purH (BF3285c1_1052).
11. 1-(5'-Phosphoribosyl)-5-formamido-4-imidazolecarboxamide <=> IMP. IMP + H2O <=> 1-(5'-Phosphoribosyl)-5-formamido-4-imidazolecarboxamide (R01127, EC 3.5.4.10). Catalysed by phosphoribosylaminoimidazolecarboxamide formyltransferase / IMP cyclohydrolase: purH.

Histidine biosynthesis, PRPP => histidine (module M00026, complete in this genome)
1. 5-Phospho-alpha-D-ribose 1-diphosphate <=> 1-(5-Phospho-D-ribosyl)-ATP. 1-(5-Phospho-D-ribosyl)-ATP + Diphosphate <=> ATP + 5-Phospho-alpha-D-ribose 1-diphosphate (R01071, EC 2.4.2.17). Catalysed by ATP phosphoribosyltransferase: hisG (BF3285c2_0866); ATP phosphoribosyltransferase regulatory subunit: hisZ (BF3285c2_0865).
2. 1-(5-Phospho-D-ribosyl)-ATP <=> Phosphoribosyl-AMP. 1-(5-Phospho-D-ribosyl)-ATP + H2O <=> Phosphoribosyl-AMP + Diphosphate (R04035, EC 3.6.1.31). Catalysed by phosphoribosyl-ATP pyrophosphohydrolase: hisE (BF3285c1_0777).
3. Phosphoribosyl-AMP <=> 5-(5-Phospho-D-ribosylaminoformimino)-1-(5-phosphoribosyl)-imidazole-4-carboxamide. Phosphoribosyl-AMP + H2O <=> 5-(5-Phospho-D-ribosylaminoformimino)-1-(5-phosphoribosyl)-imidazole-4-carboxamide (R04037, EC 3.5.4.19). Catalysed by phosphoribosyl-AMP cyclohydrolase: hisI (BF3285c1_1892).
4. 5-(5-Phospho-D-ribosylaminoformimino)-1-(5-phosphoribosyl)-imidazole-4-carboxamide <=> N-(5'-Phospho-D-1'-ribulosylformimino)-5-amino-1-(5''-phospho-D-ribosyl)-4-imidazolecarboxamide (R04640, EC 5.3.1.16). Catalysed by phosphoribosylformimino-5-aminoimidazole carboxamide ribotide isomerase: hisA (BF3285c1_0775).
